One subsystem of Lactobacillus reuteri mlc3 (Tjmoutinho/Lactobacillus), a genome-scale metabolic model of Limosilactobacillus reuteri subsp. pararodentium: 8 reactions and 7 genes.
The model file names no subsystems; reactions are grouped by the subsystem or pathway that their identifiers have in BiGG, VMH, KEGG or MetaCyc, so a group may be only a fragment of its pathway.

- Indoleglycerol phosphate <-> Glyceraldehyde3-phosphate + indol in the cytosol. (1S,2R)-1-C-(indol-3-yl)glycerol 3-phosphate D-glyceraldehyde-3-phosphate-lyase (EC 4.1.2.8, 4.2.1.20), encoded by 863369_._3_._peg_._1086.
- L-Serine + indol -> H2O + L-Tryptophan in the cytosol. L-serine hydro-lyase (adding indole; L-tryptophan-forming) (EC 4.2.1.122, 4.2.1.20), encoded by 863369_._3_._peg_._1086.
- ATP + Shikimate <-> ADP + H+ + 3-phosphoshikimate in the cytosol. ATP:shikimate 3-phosphotransferase (EC 2.7.1.71), encoded by 863369_._3_._peg_._951.
- NAD + Prephenate -> NADH + CO2 + p-hydroxyphenylpyruvate in the cytosol. Prephenate:NAD+ oxidoreductase(decarboxylating) (EC 1.3.1.12), encoded by 863369_._3_._peg_._950.
- NADP + Prephenate -> NADPH + CO2 + p-hydroxyphenylpyruvate in the cytosol. Prephenate:NADP+ oxidoreductase(decarboxylating) (EC 1.3.1.13), encoded by 863369_._3_._peg_._950.
- NADP + Shikimate <-> NADPH + H+ + 3-Dehydroshikimate in the cytosol. Shikimate:NADP+ 3-oxidoreductase (EC 1.1.1.25, 1.1.1.282), encoded by 863369_._3_._peg_._944.
- 5-O--1-Carboxyvinyl-3-phosphoshikimate -> Phosphate + Chorismate in the cytosol. 5-O-(1-Carboxyvinyl)-3-phosphoshikimate phosphate-lyase (chorismate-forming) (EC 4.2.3.5), encoded by 863369_._3_._peg_._42 or 863369_._3_._peg_._947.
- 5-Dehydroquinate -> H2O + 3-Dehydroshikimate in the cytosol. 3-Dehydroquinate hydro-lyase (EC 4.2.1.10), encoded by 863369_._3_._peg_._945.

Genes: 863369_._3_._peg_._1086, 863369_._3_._peg_._951, 863369_._3_._peg_._950, 863369_._3_._peg_._944, 863369_._3_._peg_._42, 863369_._3_._peg_._947, 863369_._3_._peg_._945

Subsystem: Phenylalanine, tyrosine and tryptophan biosynthesis